# Xylene degradation - Rhodococcus sp. PAMC28707
KEGG pathway rhpc00622
Organism: Rhodococcus sp. PAMC28707 (Prokaryotes > Bacteria > Actinomycetota > Rhodococcus)
Projected from a reference pathway through KEGG orthologs, so not all of it need apply to this organism.
Only part of this genome's gene assignments is listed here.
Class: Metabolism > Xenobiotics biodegradation and metabolism

Reactions:
  4-Hydroxy-2-oxopentanoate => Pyruvate + Acetaldehyde. Acetaldehyde + Pyruvate <=> 4-Hydroxy-2-oxopentanoate (R00750, EC 4.1.3.39). Catalysed by 4-hydroxy 2-oxovalerate aldolase: dmpG (E5720_07445).
